Methylglyoxal Metabolism in Vibrio parahaemolyticus RIMD 2210633
Subsystem of Vibrio parahaemolyticus RIMD 2210633 SEED model (ModelSEED/ProjectNotebooks), a genome-scale metabolic model of Vibrio parahaemolyticus RIMD 2210633. It holds 3 reactions and 5 genes.

reaction | equation | compartment | EC | gene rule | PMID
(R)-S-Lactoylglutathione methylglyoxal-lyase (isomerizing) | (R)-S-Lactoylglutathione ⇌ GSH + 2-Oxopropanal | cytosol | 4.4.1.5 | (peg.2109) or (peg.2166) or (peg.3854) | -
S-(2-Hydroxyacyl)glutathione hydrolase | H2O + (R)-S-Lactoylglutathione → GSH + H+ + D-Lactate | cytosol | 3.1.2.6 | peg.2295 | -
Glycerone-phosphate phospho-lyase | Glycerone-phosphate → Phosphate + H+ + 2-Oxopropanal | cytosol | 4.2.3.3 | peg.3753 | -